Mus musculus (SchroederLabWSU/ecMMU1868-TPS): Tetrahydrobiopterin metabolism
Organism: Mus musculus
34 reactions and 13 genes.

1. GTP cyclohydrolase I, EC 3.5.4.16
   GTP + H2O + 192.407 prot_Q05915 -> 7,8-Dihydroneopterin 3-Triphosphate + Formate + H+  (cytoplasm)
   Genes: Gch1

2. 2-Amino-4-Hydroxy-6- (Erythro-1, 2, 3-Trihydroxypropyl) Dihydropteridine Triphosphate Phosphohydrolase (Alkaline Optimum)
   7,8-Dihydroneopterin 3-Triphosphate + 3 H2O + 0.00709506 prot_B7XGA6 -> Dihydroneopterin + 2 H+ + 3 Orthophosphate  (cytoplasm)
   Genes: Alpl

3. 2-Amino-4-Hydroxy-6- (Erythro-1, 2, 3-Trihydroxypropyl) Dihydropteridine Triphosphate Phosphohydrolase (Alkaline Optimum)
   7,8-Dihydroneopterin 3-Triphosphate + 3 H2O + 0.00734963 prot_F8VPQ6 -> Dihydroneopterin + 2 H+ + 3 Orthophosphate  (cytoplasm)
   Genes: Alpi

4. 2-Amino-4-Hydroxy-6- (Erythro-1, 2, 3-Trihydroxypropyl) Dihydropteridine Triphosphate Phosphohydrolase (Alkaline Optimum)
   7,8-Dihydroneopterin 3-Triphosphate + 3 H2O + 0.00706914 prot_Q7TPW4 -> Dihydroneopterin + 2 H+ + 3 Orthophosphate  (cytoplasm)
   Genes: Alppl2

5. 2-Amino-4-Hydroxy-6- (Erythro-1, 2, 3-Trihydroxypropyl) Dihydropteridine Triphosphate Phosphohydrolase (Alkaline Optimum)
   7,8-Dihydroneopterin 3-Triphosphate + 3 H2O + 0.00744333 prot_F8VQM0 -> Dihydroneopterin + 2 H+ + 3 Orthophosphate  (cytoplasm)
   Genes: Akp3

6. 6-pyruvoyltetrahydropterin synthase, EC 4.2.3.12
   7,8-Dihydroneopterin 3-Triphosphate + 76.8663 prot_A0A1L1SRN0 -> 6-Pyruvoyl-5,6,7,8-Tetrahydropterin + Triphosphate  (cytoplasm)
   Genes: Pts

7. Sepiapterin reductase, EC 1.1.1.153
   6-Pyruvoyl-5,6,7,8-Tetrahydropterin + 2 H+ + 2 NADPH + 9.21861 prot_G3UXX3 -> 2 NADP+ + 5,6,7,8-Tetrahydrobiopterin  (cytoplasm)
   Genes: Spr

8. L-Phenylalanine,tetrahydrobiopterin:oxygen oxidoreductase (4-hydroxylating) Phenylalanine, tyrosine and tryptophan biosynthesis EC:1.14.16.1, EC 1.14.16.4
   Oxygen + L-Phenylalanine + 0.134552 prot_A0A1W2P781 + 5,6,7,8-Tetrahydrobiopterin -> 6,7-Dihydrobiopterin + H2O + L-Tyrosine  (cytoplasm)
   Genes: Pah

9. 6,7-dihydropteridine reductase, EC 1.5.1.34
   6,7-Dihydrobiopterin + H+ + NADH + 0.0121716 prot_A0A0G2JGJ1 -> NAD+ + 5,6,7,8-Tetrahydrobiopterin  (cytoplasm)
   Genes: Qdpr

10. L-Tryptophan, Tetrahydrobiopterin:Oxygen Oxidoreductase (5-Hydroxylating)
   Oxygen + 2.83538 prot_P17532 + 5,6,7,8-Tetrahydrobiopterin + L-Tryptophan -> 5-Hydroxy-L-Tryptophan + 6,7-Dihydrobiopterin + H2O  (cytoplasm)
   Genes: Tph1

11. 6,7-dihydropteridine reduction
   5-Methyltetrahydrofolate + 6,7-Dihydrobiopterin + 0.912804 prot_standard -> H+ + 5,10-Methylenetetrahydrofolate + 5,6,7,8-Tetrahydrobiopterin  (cytoplasm)

12. L-Tryptophan, Tetrahydrobiopterin:Oxygen Oxidoreductase (5-Hydroxylating)
   Oxygen + 3.08477 prot_Q8CGV2 + 5,6,7,8-Tetrahydrobiopterin + L-Tryptophan -> 5-Hydroxy-L-Tryptophan + 6,7-Dihydrobiopterin + H2O  (cytoplasm)
   Genes: Tph2

13. NADPH:6,7-dihydropteridine oxidoreductase Folate biosynthesis EC:1.5.1.34
   6,7-Dihydrobiopterin + H+ + NADPH + 0.0121716 prot_A0A0G2JGJ1 -> NADP+ + 5,6,7,8-Tetrahydrobiopterin  (cytoplasm)
   Genes: Qdpr

14. 6-Lactoyl-5,6,7,8-tetrahydropterin:NADP+ 2-oxidoreductase Folate biosynthesis EC:1.1.1.220, EC 1.1.1.153
   6-Pyruvoyl-5,6,7,8-Tetrahydropterin + H+ + NADPH + 9.21861 prot_G3UXX3 -> 6-Lactoyl-5,6,7,8-Tetrahydropterin + NADP+  (cytoplasm)
   Genes: Spr

15. Tetrahydrobiopterin:NADP+ oxidoreductase Folate biosynthesis EC:1.1.1.153
   6-Lactoyl-5,6,7,8-Tetrahydropterin + H+ + NADPH + 4.35967 prot_G3UXX3 -> NADP+ + 5,6,7,8-Tetrahydrobiopterin  (cytoplasm)
   Genes: Spr

16. 4A-Hydroxytetrahydrobiopterin Dehydratase
   0.912804 prot_standard + 4A-Hydroxytetrahydrobiopterin -> Quinonoid Dihydrobiopterin + H2O  (cytoplasm)

17. 4A-Hydroxytetrahydrobiopterin Dehydratase (reversible)
   Quinonoid Dihydrobiopterin + H2O + 0.912804 prot_standard -> 4A-Hydroxytetrahydrobiopterin  (cytoplasm)

18. 4A-Hydroxytetrahydrobiopterin Dehydratase
   0.912804 prot_standard + 4A-Hydroxytetrahydrobiopterin -> O2-4A-Cyclic-Tetrahydrobiopterin + H2O  (cytoplasm)

19. 4A-Hydroxytetrahydrobiopterin Dehydratase (reversible)
   O2-4A-Cyclic-Tetrahydrobiopterin + H2O + 0.912804 prot_standard -> 4A-Hydroxytetrahydrobiopterin  (cytoplasm)

20. Tetrahydrobiopterin-4a-carbinolamine dehydratase
   0.0791204 prot_A0A1W2P7A4 + 4A-Hydroxytetrahydrobiopterin -> 6,7-Dihydrobiopterin + H2O  (cytoplasm)
   Genes: Pcbd1

21. RE2660
   O2-4A-Cyclic-Tetrahydrobiopterin + 0.912804 prot_standard -> Quinonoid Dihydrobiopterin  (cytoplasm)

22. RE2660 (reversible)
   Quinonoid Dihydrobiopterin + 0.912804 prot_standard -> O2-4A-Cyclic-Tetrahydrobiopterin  (cytoplasm)

23. 4A-Hydroxytetrahydrobiopterin Dehydratase
   0.0791204 prot_A0A1W2P7A4 [cytoplasm] + 4A-Hydroxytetrahydrobiopterin [nucleus] -> Quinonoid Dihydrobiopterin [nucleus] + H2O [nucleus]
   Genes: Pcbd1

24. 4A-Hydroxytetrahydrobiopterin Dehydratase (reversible)
   Quinonoid Dihydrobiopterin [nucleus] + H2O [nucleus] + 0.0791204 prot_A0A1W2P7A4 [cytoplasm] -> 4A-Hydroxytetrahydrobiopterin [nucleus]
   Genes: Pcbd1

25. 4A-Hydroxytetrahydrobiopterin Dehydratase
   0.13588 prot_A0A0R4J1R7 [cytoplasm] + 4A-Hydroxytetrahydrobiopterin [nucleus] -> Quinonoid Dihydrobiopterin [nucleus] + H2O [nucleus]
   Genes: Pcbd2

26. 4A-Hydroxytetrahydrobiopterin Dehydratase (reversible)
   Quinonoid Dihydrobiopterin [nucleus] + H2O [nucleus] + 0.13588 prot_A0A0R4J1R7 [cytoplasm] -> 4A-Hydroxytetrahydrobiopterin [nucleus]
   Genes: Pcbd2

27. 4A-Hydroxytetrahydrobiopterin Dehydratase
   0.0791204 prot_A0A1W2P7A4 [cytoplasm] + 4A-Hydroxytetrahydrobiopterin [nucleus] -> O2-4A-Cyclic-Tetrahydrobiopterin [nucleus] + H2O [nucleus]
   Genes: Pcbd1

28. 4A-Hydroxytetrahydrobiopterin Dehydratase (reversible)
   O2-4A-Cyclic-Tetrahydrobiopterin [nucleus] + H2O [nucleus] + 0.0791204 prot_A0A1W2P7A4 [cytoplasm] -> 4A-Hydroxytetrahydrobiopterin [nucleus]
   Genes: Pcbd1

29. 4A-Hydroxytetrahydrobiopterin Dehydratase
   0.13588 prot_A0A0R4J1R7 [cytoplasm] + 4A-Hydroxytetrahydrobiopterin [nucleus] -> O2-4A-Cyclic-Tetrahydrobiopterin [nucleus] + H2O [nucleus]
   Genes: Pcbd2

30. 4A-Hydroxytetrahydrobiopterin Dehydratase (reversible)
   O2-4A-Cyclic-Tetrahydrobiopterin [nucleus] + H2O [nucleus] + 0.13588 prot_A0A0R4J1R7 [cytoplasm] -> 4A-Hydroxytetrahydrobiopterin [nucleus]
   Genes: Pcbd2

31. 4A-Hydroxytetrahydrobiopterin Dehydratase
   O2-4A-Cyclic-Tetrahydrobiopterin [nucleus] + 0.0791204 prot_A0A1W2P7A4 [cytoplasm] -> Quinonoid Dihydrobiopterin [nucleus]
   Genes: Pcbd1

32. 4A-Hydroxytetrahydrobiopterin Dehydratase (reversible)
   Quinonoid Dihydrobiopterin [nucleus] + 0.0791204 prot_A0A1W2P7A4 [cytoplasm] -> O2-4A-Cyclic-Tetrahydrobiopterin [nucleus]
   Genes: Pcbd1

33. 4A-Hydroxytetrahydrobiopterin Dehydratase
   O2-4A-Cyclic-Tetrahydrobiopterin [nucleus] + 0.13588 prot_A0A0R4J1R7 [cytoplasm] -> Quinonoid Dihydrobiopterin [nucleus]
   Genes: Pcbd2

34. 4A-Hydroxytetrahydrobiopterin Dehydratase (reversible)
   Quinonoid Dihydrobiopterin [nucleus] + 0.13588 prot_A0A0R4J1R7 [cytoplasm] -> O2-4A-Cyclic-Tetrahydrobiopterin [nucleus]
   Genes: Pcbd2

Genes: Qdpr, Gch1, Alpl, Alpi, Alppl2, Akp3, Pah, Pts, Pcbd1, Pcbd2, Spr, Tph1, Tph2